One subsystem of Escherichia_coli_O157:H7_str._Sakai_Metacyc (JunGeng/Microbiota-D3), a genome-scale metabolic model of Escherichia coli O157:H7 str. Sakai: 4 reactions and 4 genes.

reaction | equation | compartment | EC | gene rule | PMID
7-cyano-7-deazaguanine reductase | preQ0 + 2 NADPH + 3 H+ → preQ1 + 2 NADP+ | system | 1.7.1.13 | queF | -
tRNA-guanine transglycosylase | preQ1 + 16S rRNA guanine → guanine + a 7-aminomethyl-7-deazaguanine at position 34 of a tRNA containing GUN anticodon | system | 2.4.2.29 | tgt | -
tRNA preQ134 S-adenosylmethionine ribosyltransferase-isomerase | S-Adenosyl-L-methionine + a 7-aminomethyl-7-deazaguanine at position 34 of a tRNA containing GUN anticodon → adenine + L-methionine + H+ + a tRNA epoxyqueuosine | system | 2.4.99.17 | queA | -
epoxyqueuosine reductase | A(H2) + a tRNA epoxyqueuosine → an oxidized electron carrier + H2O + a queuosine34 in tRNA | system | 1.17.99.6 | queG | -

Genes: queF, queG, tgt, queA

Subsystem: queuosine biosynthesis